Pathway: Metabolic pathways - Escherichia coli O17:K52:H18 UMN026 (ExPEC) (part 7 of 10)
KEGG pathway eum01100
Organism: Escherichia coli O17:K52:H18 UMN026 (ExPEC) (Prokaryotes > Bacteria > Enterobacteria > Escherichia)
The steps and any description are KEGG's general ones. This genome's genes are matched to them by orthology.

## Further reactions
3-Oxostearoyl-[acp] <=> (3R)-3-Hydroxyoctadecanoyl-[acyl-carrier protein]. 3-Oxostearoyl-[acp] + NADPH + H+ <=> (3R)-3-Hydroxyoctadecanoyl-[acyl-carrier protein] + NADP+ (R07763, EC 1.1.1.100). Catalysed by 3-oxoacyl-[acyl-carrier protein] reductase: fabG, ECUMN_3954.
(3R)-3-Hydroxyoctadecanoyl-[acyl-carrier protein] <=> (2E)-Octadecenoyl-[acp]. (3R)-3-Hydroxyoctadecanoyl-[acyl-carrier protein] <=> (2E)-Octadecenoyl-[acp] + H2O (R07764, EC 2.3.1.-, 4.2.1.-). Catalysed by 3-hydroxyacyl-[acyl-carrier-protein] dehydratase: fabZ.
(2E)-Octadecenoyl-[acp] <=> Octadecanoyl-[acyl-carrier protein]. (2E)-Octadecenoyl-[acp] + NADH + H+ <=> Octadecanoyl-[acyl-carrier protein] + NAD+ (R07765, EC 1.3.1.9). Catalysed by enoyl-[acyl-carrier protein] reductase I: fabI.
Octanoic acid <=> [Lipoyl-carrier protein E2]-N6-octanoyl-L-lysine. ATP + Octanoic acid + Lipoyl-carrier protein E2 <=> [Lipoyl-carrier protein E2]-N6-octanoyl-L-lysine + AMP + Diphosphate (R12429, EC 6.3.1.20). Catalysed by lipoate---protein ligase: lplA (ECUMN_5010).
Retinol <=> Retinal. Retinol + NAD+ <=> Retinal + NADH + H+ (R02124, EC 1.1.1.1). Catalysed by S-(hydroxymethyl)glutathione dehydrogenase / alcohol dehydrogenase: frmA (ECUMN_0399); alcohol dehydrogenase, propanol-preferring: adhP (ECUMN_1733).
CoA <=> Acyl-carrier protein. CoA + Apo-[acyl-carrier protein] <=> Adenosine 3',5'-bisphosphate + Acyl-carrier protein (R01625, EC 2.7.8.7, 2.7.8.-). Catalysed by holo-[acyl-carrier protein] synthase: acpS (ECUMN_2884); enterobactin synthetase component D / holo-[acyl-carrier protein] synthase: entD (ECUMN_0675); 4'-phosphopantetheinyl transferase: acpT (ECUMN_3956).
Acyl-carrier protein <=> Pantetheine 4'-phosphate. Acyl-carrier protein + H2O <=> Pantetheine 4'-phosphate + Apo-[acyl-carrier protein] (R01623, EC 3.1.4.14). Catalysed by acyl carrier protein phosphodiesterase: acpH (ECUMN_0442).
Pantetheine 4'-phosphate <=> Dephospho-CoA. Dephospho-CoA + H2O <=> Pantetheine 4'-phosphate + AMP (R03036, EC 3.6.1.9). Catalysed by nucleoside triphosphate diphosphatase: mazG (ECUMN_3112).
Butanoyl-CoA <=> Acetoacetyl-CoA. Butanoyl-CoA + Acetoacetate <=> Butanoic acid + Acetoacetyl-CoA (R01365, EC 2.8.3.9). Catalysed by acetate CoA/acetoacetate CoA-transferase alpha subunit: atoD (ECUMN_2559); acetate CoA/acetoacetate CoA-transferase beta subunit: atoA (ECUMN_2560).
Acetoacetyl-CoA <=> Acetoacetate. Acetoacetyl-CoA + Acetate <=> Acetoacetate + Acetyl-CoA (R01359, EC 2.8.3.8). Catalysed by acetate CoA/acetoacetate CoA-transferase alpha subunit: atoD; acetate CoA/acetoacetate CoA-transferase beta subunit: atoA; acetate CoA-transferase: ydiF (ECUMN_1983).
(S)-3-Hydroxybutanoyl-CoA <=> (R)-3-Hydroxybutanoyl-CoA (R03276, EC 5.1.2.3). Catalysed by 3-hydroxyacyl-CoA dehydrogenase / enoyl-CoA hydratase / 3-hydroxybutyryl-CoA epimerase: yfcX; 3-hydroxyacyl-CoA dehydrogenase / enoyl-CoA hydratase / 3-hydroxybutyryl-CoA epimerase / enoyl-CoA isomerase: fadB.
3-Oxopropanoate <=> beta-Alanine. beta-Alanine + 2-Oxoglutarate <=> 3-Oxopropanoate + L-Glutamate (R00908, EC 2.6.1.19). Catalysed by 4-aminobutyrate aminotransferase: puuE; 4-aminobutyrate aminotransferase / (S)-3-amino-2-methylpropionate transaminase / 5-aminovalerate transaminase: gabT.
Propanoyl-CoA <=> Propanoyl phosphate. Propanoyl-CoA + Orthophosphate <=> Propanoyl phosphate + CoA (R00921, EC 2.3.1.222, 2.3.1.8). Catalysed by phosphate acetyltransferase: pta; phosphate propanoyltransferase: ECUMN_2343.
Propanoyl-CoA <=> (S)-Methylmalonyl-CoA. (S)-Methylmalonyl-CoA <=> Propanoyl-CoA + CO2 (R00923, EC 4.1.1.-). Catalysed by methylmalonyl-CoA decarboxylase: ygfG (ECUMN_3263).
Propanoyl-CoA <=> 2-Methylacetoacetyl-CoA. Propanoyl-CoA + Acetyl-CoA <=> CoA + 2-Methylacetoacetyl-CoA (R00927, EC 2.3.1.16). Catalysed by acetyl-CoA acyltransferase: yfcY, fadA.
Propanoyl-CoA <=> Succinyl-CoA. Propanoyl-CoA + Succinate <=> Succinyl-CoA + Propanoate (R11773, EC 2.8.3.27). Catalysed by propionyl-CoA:succinyl-CoA transferase: ygfH (ECUMN_3264).
2,5-Dichloro-4-oxohex-2-enedioate <=> 2,5-Dichloro-carboxymethylenebut-2-en-4-olide. 2,5-Dichloro-carboxymethylenebut-2-en-4-olide + H2O <=> 2,5-Dichloro-4-oxohex-2-enedioate (R06835, EC 3.1.1.45). Catalysed by carboxymethylenebutenolidase: ECUMN_3484, ysgA (ECUMN_4356).
Fumarate <=> L-Aspartate. L-Aspartate <=> Fumarate + Ammonia (R00490, EC 4.3.1.1). Catalysed by aspartate ammonia-lyase: aspA (ECUMN_4674).
L-Glutamate <=> L-Glutamine. L-Glutamine + H2O <=> L-Glutamate + Ammonia (R00256, EC 3.5.1.2, 6.3.5.5). Catalysed by glutaminase: ybaS (ECUMN_0524), yneH (ECUMN_1792); carbamoyl-phosphate synthase large subunit: carB; carbamoyl-phosphate synthase small subunit: carA.
2-Oxoglutaramate <=> 2-Oxoglutarate. 2-Oxoglutaramate + H2O <=> 2-Oxoglutarate + Ammonia (R00269, EC 3.5.1.3). Catalysed by omega-amidase: yafV (ECUMN_0240).
L-Glutamate <=> D-Glutamate (R00260, EC 5.1.1.3). Catalysed by glutamate racemase: murI (ECUMN_4498).
2-Oxoglutarate <=> L-Glutamate. 2 L-Glutamate + NADP+ <=> L-Glutamine + 2-Oxoglutarate + NADPH + H+ (R00114, EC 1.4.1.13). Catalysed by glutamate synthase (NADPH) large chain: gltB; glutamate synthase (NADPH) small chain: gltD.
L-Glutamate <=> (S)-1-Pyrroline-5-carboxylate. (S)-1-Pyrroline-5-carboxylate + NAD+ + 2 H2O <=> L-Glutamate + NADH + H+ (R00707, EC 1.2.1.88). Catalysed by RHH-type transcriptional regulator, proline utilization regulon repressor / proline dehydrogenase / delta 1-pyrroline-5-carboxylate dehydrogenase: putA.
Glyoxylate <=> 2-Hydroxy-3-oxopropanoate. 2 Glyoxylate <=> 2-Hydroxy-3-oxopropanoate + CO2 (R00013, EC 4.1.1.47). Catalysed by tartronate-semialdehyde synthase: gcl (ECUMN_0548).
2-Hydroxy-3-oxopropanoate <=> 2-Dehydro-3-deoxy-D-glucarate. 2-Hydroxy-3-oxopropanoate + Pyruvate <=> 2-Dehydro-3-deoxy-D-glucarate (R03277, EC 4.1.2.20). Catalysed by 2-dehydro-3-deoxyglucarate aldolase: garL (ECUMN_3608).
Glyoxylate <=> Glycolate. Glycolate + NADP+ <=> Glyoxylate + NADPH + H+ (R00465, EC 1.1.1.79). Catalysed by glyoxylate/hydroxypyruvate/2-ketogluconate reductase: tiaE; glyoxylate/hydroxypyruvate reductase: ycdW.
(4R)-4-Hydroxy-2-oxoglutarate <=> L-erythro-4-Hydroxyglutamate. L-erythro-4-Hydroxyglutamate + 2-Oxoglutarate <=> (4R)-4-Hydroxy-2-oxoglutarate + L-Glutamate (R05052, EC 2.6.1.1). Catalysed by aspartate aminotransferase: aspC.
L-erythro-4-Hydroxyglutamate <=> L-1-Pyrroline-3-hydroxy-5-carboxylate. L-1-Pyrroline-3-hydroxy-5-carboxylate + NAD+ + 2 H2O <=> L-erythro-4-Hydroxyglutamate + NADH + H+ (R04444, EC 1.2.1.88). Catalysed by RHH-type transcriptional regulator, proline utilization regulon repressor / proline dehydrogenase / delta 1-pyrroline-5-carboxylate dehydrogenase: putA.
L-erythro-4-Hydroxyglutamate <=> L-1-Pyrroline-3-hydroxy-5-carboxylate. L-1-Pyrroline-3-hydroxy-5-carboxylate + NADP+ + 2 H2O <=> L-erythro-4-Hydroxyglutamate + NADPH + H+ (R04445, EC 1.2.1.88). Catalysed by RHH-type transcriptional regulator, proline utilization regulon repressor / proline dehydrogenase / delta 1-pyrroline-5-carboxylate dehydrogenase: putA.
L-erythro-4-Hydroxyglutamate <=> L-4-Hydroxyglutamate semialdehyde. L-erythro-4-Hydroxyglutamate + NADH + H+ <=> L-4-Hydroxyglutamate semialdehyde + NAD+ + H2O (R05051, EC 1.2.1.88). Catalysed by RHH-type transcriptional regulator, proline utilization regulon repressor / proline dehydrogenase / delta 1-pyrroline-5-carboxylate dehydrogenase: putA.
Glyoxylate <=> Glycolate. Glycolate + Acceptor <=> Glyoxylate + Reduced acceptor (R00476, EC 1.1.99.14). Catalysed by glycolate dehydrogenase FAD-linked subunit: glcD; glycolate dehydrogenase FAD-binding subunit: glcE; glycolate dehydrogenase iron-sulfur subunit: glcF.
Glycolaldehyde <=> Glycolate. Glycolaldehyde + NAD+ + H2O <=> Glycolate + NADH + H+ (R01333, EC 1.2.1.21). Catalysed by lactaldehyde dehydrogenase / glycolaldehyde dehydrogenase: aldA (ECUMN_1663).
Pyridoxine <=> Pyridoxine phosphate. ATP + Pyridoxine <=> ADP + Pyridoxine phosphate (R01909, EC 2.7.1.35). Catalysed by pyridoxine kinase: pdxY (ECUMN_1927), pdxK (ECUMN_2740).
Pyridoxine <=> Pyridoxine phosphate. Pyridoxine + Orthophosphate <=> Pyridoxine phosphate + H2O (R01911, EC 3.1.3.74). Catalysed by sugar-phosphatase / pyridoxal phosphatase: yigL (ECUMN_4352).
Hydroxypyruvate <=> 2-Hydroxy-3-oxopropanoate (R01394, EC 5.3.1.22). Catalysed by hydroxypyruvate isomerase: hyi (ECUMN_0549).
Glycine <=> L-2-Amino-3-oxobutanoic acid. Acetyl-CoA + Glycine <=> CoA + L-2-Amino-3-oxobutanoic acid (R00371, EC 2.3.1.29). Catalysed by glycine C-acetyltransferase: kbl (ECUMN_4134).
Glycine <=> L-Threonine. L-Threonine <=> Glycine + Acetaldehyde (R00751, EC 4.1.2.48). Catalysed by threonine aldolase: ltaE (ECUMN_1065).
L-Threonine <=> L-2-Amino-3-oxobutanoic acid. L-Threonine + NAD+ <=> L-2-Amino-3-oxobutanoic acid + NADH + H+ (R01465, EC 1.1.1.103). Catalysed by threonine 3-dehydrogenase: tdh (ECUMN_4133).
Ammonia <=> Hydroxylamine. Ammonia + NAD+ + H2O <=> Hydroxylamine + NADH + H+ (R00143, EC 1.7.99.1). Catalysed by hydroxylamine reductase: hcp (ECUMN_1068).
Ammonia <=> Carbamoyl phosphate. ATP + Ammonia + HCO3- <=> ADP + Carbamoyl phosphate + H2O (R00150, EC 2.7.2.2). Catalysed by carbamate kinase: yahI (ECUMN_0361), ybcF (ECUMN_0561), yqeA (ECUMN_3217).
Carbamoyl phosphate + Oxamate <=> Oxalureate. Carbamoyl phosphate + Oxamate <=> Orthophosphate + Oxalureate (R02937, EC 2.1.3.5). Catalysed by oxamate carbamoyltransferase subunit AllF: fdrA (ECUMN_0558); oxamate carbamoyltransferase subunit AllG: ylbE (ECUMN_0559); oxamate carbamoyltransferase subunit AllH: ylbF (ECUMN_0560).
Pyruvate <=> (S)-Lactate. (S)-Lactate + 2 Ferricytochrome c <=> Pyruvate + 2 Ferrocytochrome c + 2 H+ (R00196, EC 1.1.2.3). Catalysed by L-lactate dehydrogenase (cytochrome): lldD (ECUMN_4120).
Acetate <=> Acetyl adenylate. ATP + Acetate <=> Diphosphate + Acetyl adenylate (R00316, EC 6.2.1.1). Catalysed by acetyl-CoA synthetase: acs.
Acetyl adenylate <=> Acetyl-CoA. Acetyl adenylate + CoA <=> AMP + Acetyl-CoA (R00236, EC 6.2.1.1). Catalysed by acetyl-CoA synthetase: acs.
Acetaldehyde <=> Acetate. Acetaldehyde + NADP+ + H2O <=> Acetate + NADPH + H+ (R00711, EC 1.2.1.-). Catalysed by aldehyde dehydrogenase: aldB (ECUMN_4103).
Methylphosphonate <=> alpha-D-Ribose 1-methylphosphonate 5-triphosphate. ATP + Methylphosphonate <=> alpha-D-Ribose 1-methylphosphonate 5-triphosphate + Adenine (R10185, EC 2.7.8.37). Catalysed by alpha-D-ribose 1-methylphosphonate 5-triphosphate synthase subunit PhnL: phnL (ECUMN_4628); alpha-D-ribose 1-methylphosphonate 5-triphosphate synthase subunit PhnI: phnI (ECUMN_4631); alpha-D-ribose 1-methylphosphonate 5-triphosphate synthase subunit PhnH: phnH (ECUMN_4632); alpha-D-ribose 1-methylphosphonate 5-triphosphate synthase subunit PhnG: phnG (ECUMN_4633).
alpha-D-Ribose 1-methylphosphonate 5-triphosphate <=> alpha-D-Ribose 1-methylphosphonate 5-phosphate. alpha-D-Ribose 1-methylphosphonate 5-triphosphate + H2O <=> alpha-D-Ribose 1-methylphosphonate 5-phosphate + Diphosphate (R10186, EC 3.6.1.63). Catalysed by alpha-D-ribose 1-methylphosphonate 5-triphosphate diphosphatase: phnM (ECUMN_4627).
alpha-D-Ribose 1-methylphosphonate 5-phosphate <=> alpha-D-Ribose 1,2-cyclic phosphate 5-phosphate. alpha-D-Ribose 1-methylphosphonate 5-phosphate + S-Adenosyl-L-methionine + Reduced acceptor <=> alpha-D-Ribose 1,2-cyclic phosphate 5-phosphate + Methane + L-Methionine + 5'-Deoxyadenosine + Acceptor (R10204, EC 4.7.1.1). Catalysed by alpha-D-ribose 1-methylphosphonate 5-phosphate C-P lyase: phnJ (ECUMN_4630).
alpha-D-Ribose 1,2-cyclic phosphate 5-phosphate <=> D-Ribose 1,5-bisphosphate. alpha-D-Ribose 1,2-cyclic phosphate 5-phosphate + H2O <=> D-Ribose 1,5-bisphosphate (R10205, EC 3.1.4.55). Catalysed by phosphoribosyl 1,2-cyclic phosphate phosphodiesterase: phnP (ECUMN_4624).
D-Ribose 1,5-bisphosphate <=> 5-Phospho-alpha-D-ribose 1-diphosphate. D-Ribose 1,5-bisphosphate + ATP <=> 5-Phospho-alpha-D-ribose 1-diphosphate + ADP (R06836, EC 2.7.4.23). Catalysed by ribose 1,5-bisphosphokinase: phnN (ECUMN_4626).
(R)-Lactate <=> Methylglyoxal. (R)-Lactate <=> Methylglyoxal + H2O (R09796, EC 4.2.1.130). Catalysed by D-lactate dehydratase / protein deglycase: hchA (ECUMN_2258).
Methylglyoxal <=> Pyruvate. Methylglyoxal + NAD+ + H2O <=> Pyruvate + NADH + H+ (R00203, EC 1.2.1.22). Catalysed by lactaldehyde dehydrogenase / glycolaldehyde dehydrogenase: aldA.
Acetyl phosphate <=> Acetate. Acetyl phosphate + H2O <=> Acetate + Orthophosphate (R00317, EC 3.6.1.7). Catalysed by acylphosphatase: yccX (ECUMN_1158).
Pyruvate <=> Acetyl-CoA. Acetyl-CoA + Formate <=> CoA + Pyruvate (R00212, EC 2.3.1.54). Catalysed by formate C-acetyltransferase: pflB (ECUMN_1096), tdcE (ECUMN_3598).
Pyruvate <=> (R)-Lactate. (R)-Lactate + NAD+ <=> Pyruvate + NADH + H+ (R00704, EC 1.1.1.28). Catalysed by D-lactate dehydrogenase (quinone): dld (ECUMN_2467); D-lactate dehydrogenase: ldhA (ECUMN_1647).
Pyruvate <=> L-Cysteine. L-Cysteine + H2O <=> Hydrogen sulfide + Pyruvate + Ammonia (R00782, EC 4.4.1.13). Catalysed by cysteine-S-conjugate beta-lyase: metC; cysteine-S-conjugate beta-lyase: malY.
L-Cystine <=> Thiocysteine. L-Cystine + H2O <=> Pyruvate + Ammonia + Thiocysteine (R02408, EC 4.4.1.13). Catalysed by cysteine-S-conjugate beta-lyase: metC; cysteine-S-conjugate beta-lyase: malY.
L-Cysteate <=> 3-Sulfopyruvate. L-Cysteate + 2-Oxoglutarate <=> 3-Sulfopyruvate + L-Glutamate (R02433, EC 2.6.1.1). Catalysed by aspartate aminotransferase: aspC.
D-Alanine <=> D-Alanyl-D-alanine. ATP + 2 D-Alanine <=> ADP + Orthophosphate + D-Alanyl-D-alanine (R01150, EC 6.3.2.4). Catalysed by D-alanine-D-alanine ligase: ddlB (ECUMN_0092), ddlA (ECUMN_0418).
Pyruvate <=> Mercaptopyruvate. Mercaptopyruvate + Thioredoxin <=> Hydrogen sulfide + Pyruvate + Thioredoxin disulfide (R03105, EC 2.8.1.2). Catalysed by thiosulfate/3-mercaptopyruvate sulfurtransferase: sseA (ECUMN_2841).
L-Cysteine <=> D-Cysteine (R00903, EC 5.1.1.10). Catalysed by amino-acid racemase: ECUMN_3168.
D-Cysteine <=> Pyruvate. D-Cysteine + H2O <=> Hydrogen sulfide + Ammonia + Pyruvate (R01874, EC 4.4.1.15). Catalysed by D-cysteine desulfhydrase: yedO (ECUMN_2211).
Pyruvate <=> Acetate. Pyruvate + Ubiquinone + H2O <=> Acetate + Ubiquinol + CO2 (R03145, EC 1.2.5.1). Catalysed by pyruvate dehydrogenase (quinone): poxB (ECUMN_1066).
3-Sulfinylpyruvate <=> 3-Sulfino-L-alanine. 3-Sulfino-L-alanine + 2-Oxoglutarate <=> 3-Sulfinylpyruvate + L-Glutamate (R02619, EC 2.6.1.1). Catalysed by aspartate aminotransferase: aspC.
L-Cysteine + [Enzyme]-cysteine <=> [Enzyme]-S-sulfanylcysteine. [Enzyme]-cysteine + L-Cysteine <=> [Enzyme]-S-sulfanylcysteine + L-Alanine (R07460, EC 2.8.1.7). Catalysed by cysteine desulfurase: iscS (ECUMN_2850).
3-Sulfino-L-alanine <=> Hypotaurine. 3-Sulfino-L-alanine <=> Hypotaurine + CO2 (R02466, EC 4.1.1.15). Catalysed by glutamate decarboxylase: gadB, gadA.
Taurine <=> L-Cysteate. L-Cysteate <=> Taurine + CO2 (R01682, EC 4.1.1.15). Catalysed by glutamate decarboxylase: gadB, gadA.
Pyruvate <=> (R)-Lactate. (R)-Lactate + Quinone <=> Pyruvate + Hydroquinone (R11591, EC 1.1.5.12). Catalysed by D-lactate dehydrogenase (quinone): dld.
Mercaptopyruvate <=> L-Cysteine. L-Cysteine + 2-Oxoglutarate <=> Mercaptopyruvate + Glutamate (R00896, EC 2.6.1.1). Catalysed by aspartate aminotransferase: aspC.
Methylglyoxal <=> Hydroxyacetone. Methylglyoxal + NADPH + H+ <=> Hydroxyacetone + NADP+ (R02528, EC 1.1.1.-). Catalysed by NADP-dependent alcohol dehydrogenase: yqhD (ECUMN_3495).
Methylglyoxal <=> Hydroxyacetone. Methylglyoxal + NADH + H+ <=> Hydroxyacetone + NAD+ (R10718, EC 1.1.1.-). Catalysed by methylglyoxal reductase: ydjG (ECUMN_2060).
Phosphoenolpyruvate <=> Pyruvate. Nucleoside triphosphate + Pyruvate <=> NDP + Phosphoenolpyruvate (R02320, EC 2.7.1.40). Catalysed by pyruvate kinase: pykF, pykA.
2-Oxoglutarate <=> Succinyl-CoA. 2-Oxoglutarate + CoA + NAD+ <=> Succinyl-CoA + CO2 + NADH + H+ (R08549, EC 1.2.1.105). Catalysed by 2-oxoglutarate dehydrogenase E1 component: sucA; dihydrolipoyl dehydrogenase: lpd; 2-oxoglutarate dehydrogenase E2 component (dihydrolipoamide succinyltransferase): sucB.
D-Glutamate <=> D-Glutamine. D-Glutamine + H2O <=> D-Glutamate + Ammonia (R01579, EC 3.5.1.2). Catalysed by glutaminase: ybaS, yneH.
L-Glutamine <=> D-Glutamine (R00579, EC 5.1.1.10). Catalysed by amino-acid racemase: ECUMN_3168.
Succinate semialdehyde <=> 2,4-Dihydroxyhept-2-enedioate. Succinate semialdehyde + Pyruvate <=> 2,4-Dihydroxyhept-2-enedioate (R01647, EC 4.1.2.52). Catalysed by 4-hydroxy-2-oxoheptanedioate aldolase: hpaI (ECUMN_4969).
4-Hydroxybutanoic acid <=> Succinate semialdehyde. 4-Hydroxybutanoic acid + NAD+ <=> Succinate semialdehyde + NADH + H+ (R01644, EC 1.1.1.61). Catalysed by 4-hydroxybutyrate dehydrogenase / sulfolactaldehyde 3-reductase: yihU.
2-Hydroxy-2,4-pentadienoate <=> 2-Hydroxy-6-oxonona-2,4-diene-1,9-dioate. 2-Hydroxy-2,4-pentadienoate + Succinate <=> 2-Hydroxy-6-oxonona-2,4-diene-1,9-dioate + H2O (R02603, EC 3.7.1.14). Catalysed by 2-hydroxy-6-oxonona-2,4-dienedioate hydrolase: mhpC.
2-Methylprop-2-enoyl-CoA <=> (S)-3-Hydroxyisobutyryl-CoA. 2-Methylprop-2-enoyl-CoA + H2O <=> (S)-3-Hydroxyisobutyryl-CoA (R04224, EC 4.2.1.17). Catalysed by 3-hydroxyacyl-CoA dehydrogenase / enoyl-CoA hydratase / 3-hydroxybutyryl-CoA epimerase: yfcX; 3-hydroxyacyl-CoA dehydrogenase / enoyl-CoA hydratase / 3-hydroxybutyryl-CoA epimerase / enoyl-CoA isomerase: fadB.
(S)-Methylmalonate semialdehyde <=> L-3-Aminoisobutanoate. L-3-Aminoisobutanoate + 2-Oxoglutarate <=> (S)-Methylmalonate semialdehyde + L-Glutamate (R04188, EC 2.6.1.22). Catalysed by 4-aminobutyrate aminotransferase / (S)-3-amino-2-methylpropionate transaminase / 5-aminovalerate transaminase: gabT.
(9Z,12Z,15Z)-Octadecatrienoic acid <=> Phosphatidylcholine. Phosphatidylcholine + H2O <=> 1-Acyl-sn-glycero-3-phosphocholine + (9Z,12Z,15Z)-Octadecatrienoic acid (R07859, EC 3.1.1.4). Catalysed by phospholipase A1/A2: pldA (ECUMN_4347).
(9Z,12Z,15Z)-Octadecatrienoic acid <=> Phosphatidylcholine. Phosphatidylcholine + H2O <=> 2-Acyl-sn-glycero-3-phosphocholine + (9Z,12Z,15Z)-Octadecatrienoic acid (R07860, EC 3.1.1.32). Catalysed by phospholipase A1/A2: pldA.
D-Phenylalanine <=> Phenylpyruvate. D-Phenylalanine + H2O + Quinone <=> Phenylpyruvate + Ammonia + Hydroquinone (R01374, EC 1.4.5.1). Catalysed by D-amino-acid dehydrogenase: dadA (ECUMN_1478).
L-Phenylalanine <=> N-Acetyl-L-phenylalanine. Acetyl-CoA + L-Phenylalanine <=> CoA + N-Acetyl-L-phenylalanine (R00693, EC 2.3.1.53). Catalysed by L-phenylalanine/L-methionine N-acetyltransferase: yhhY (ECUMN_3905).
L-Phenylalanine <=> 2-Phenylacetamide. L-Phenylalanine + Oxygen <=> 2-Phenylacetamide + CO2 (R00698, EC 1.11.1.21). Catalysed by catalase-peroxidase: katG (ECUMN_4474).
4-Hydroxyphenylacetate <=> 3,4-Dihydroxyphenylacetate. 4-Hydroxyphenylacetate + Oxygen + NADH + H+ <=> 3,4-Dihydroxyphenylacetate + NAD+ + H2O (R02698, EC 1.14.14.9). Catalysed by 4-hydroxyphenylacetate 3-monooxygenase: hpaB (ECUMN_4966); flavin reductase (NADH): hpaC.
Mandelonitrile <=> Prunasin. Prunasin + H2O <=> Mandelonitrile + D-Glucose (R02558, EC 3.2.1.21). Catalysed by beta-glucosidase: bglX (ECUMN_2466).
Prunasin <=> Amygdalin. Prunasin + D-Glucose <=> Amygdalin + H2O (R02985, EC 3.2.1.21). Catalysed by beta-glucosidase: bglX.
Quercetin <=> Isoquercitrin. Isoquercitrin + H2O <=> Quercetin + beta-D-Glucose (R13065, EC 3.2.1.21). Catalysed by beta-glucosidase: bglX.
4-Coumaryl alcohol <=> p-Hydroxyphenyl lignin (R04007, EC 1.11.1.21). Catalysed by catalase-peroxidase: katG.
Coniferyl alcohol <=> Guaiacyl lignin (R02596, EC 1.11.1.21). Catalysed by catalase-peroxidase: katG.
Sinapyl alcohol <=> Syringyl lignin (R03919, EC 1.11.1.21). Catalysed by catalase-peroxidase: katG.
Itaconate <=> Itaconyl-CoA. ATP + Itaconate + CoA <=> ADP + Orthophosphate + Itaconyl-CoA (R02404, EC 6.2.1.5). Catalysed by succinyl-CoA synthetase alpha subunit: sucD; succinyl-CoA synthetase beta subunit: sucC.
Glycerone phosphate <=> Methylglyoxal. Glycerone phosphate <=> Methylglyoxal + Orthophosphate (R01016, EC 4.2.3.3). Catalysed by methylglyoxal synthase: mgsA (ECUMN_1153).
D-Ribulose 5-phosphate <=> D-Ribulose. ATP + D-Ribulose <=> ADP + D-Ribulose 5-phosphate (R01526, EC 2.7.1.16). Catalysed by L-ribulokinase: araB (ECUMN_0064).
GTP <=> GMP. GTP + H2O <=> GMP + Diphosphate (R00426, EC 3.6.1.9). Catalysed by nucleoside triphosphate diphosphatase: mazG.
GTP <=> Guanosine 3'-diphosphate 5'-triphosphate. ATP + GTP <=> AMP + Guanosine 3'-diphosphate 5'-triphosphate (R00429, EC 2.7.6.5). Catalysed by GTP pyrophosphokinase: relA (ECUMN_3113); GTP diphosphokinase / guanosine-3',5'-bis(diphosphate) 3'-diphosphatase: spoT (ECUMN_4166).
Guanosine 3'-diphosphate 5'-triphosphate <=> Guanosine 3',5'-bis(diphosphate). Guanosine 3'-diphosphate 5'-triphosphate + H2O <=> Guanosine 3',5'-bis(diphosphate) + Orthophosphate (R03409, EC 3.6.1.11, 3.6.1.40). Catalysed by exopolyphosphatase / guanosine-5'-triphosphate,3'-diphosphate pyrophosphatase: ppx (ECUMN_2816), gpp (ECUMN_4303).
Guanosine 3',5'-bis(diphosphate) <=> GDP. Guanosine 3',5'-bis(diphosphate) + H2O <=> GDP + Diphosphate (R00336, EC 3.1.7.2). Catalysed by GTP diphosphokinase / guanosine-3',5'-bis(diphosphate) 3'-diphosphatase: spoT.
GDP <=> GTP. GTP + Pyruvate <=> GDP + Phosphoenolpyruvate (R00430, EC 2.7.1.40). Catalysed by pyruvate kinase: pykF, pykA.
GTP <=> 3',5'-Cyclic GMP. GTP <=> 3',5'-Cyclic GMP + Diphosphate (R00434, EC 4.6.1.1). Catalysed by adenylate cyclase, class 1: cyaA (ECUMN_4330).
GMP <=> Guanosine. ATP + Guanosine <=> ADP + GMP (R01228, EC 2.7.1.73). Catalysed by inosine kinase: gsk (ECUMN_0516).
Guanine <=> GMP. GMP + Diphosphate <=> Guanine + 5-Phospho-alpha-D-ribose 1-diphosphate (R01229, EC 2.4.2.22, 2.4.2.8). Catalysed by hypoxanthine phosphoribosyltransferase: hpt (ECUMN_0122); xanthine phosphoribosyltransferase: gpt (ECUMN_0304).
Xanthine <=> Xanthosine 5'-phosphate. Xanthosine 5'-phosphate + Diphosphate <=> Xanthine + 5-Phospho-alpha-D-ribose 1-diphosphate (R02142, EC 2.4.2.22, 2.4.2.8). Catalysed by hypoxanthine phosphoribosyltransferase: hpt; xanthine phosphoribosyltransferase: gpt.
Xanthosine 5'-phosphate <=> Xanthosine. Xanthosine 5'-phosphate + H2O <=> Xanthosine + Orthophosphate (R02719, EC 3.1.3.5). Catalysed by 5'-nucleotidase: nagD; 5'/3'-nucleotidase: surE; 5'-nucleotidase / UDP-sugar diphosphatase: ushA.
Xanthosine <=> Xanthine. Xanthosine + Orthophosphate <=> Xanthine + alpha-D-Ribose 1-phosphate (R02297, EC 2.4.2.1). Catalysed by purine-nucleoside phosphorylase: deoD; purine/pyrimidine-nucleoside phosphorylase: yaiE.
dGTP <=> dGMP. dGTP + H2O <=> dGMP + Diphosphate (R01855, EC 3.6.1.-). Catalysed by XTP/dITP diphosphohydrolase: yggV (ECUMN_3306).
dGTP <=> Deoxyguanosine. dGTP + H2O <=> Deoxyguanosine + Triphosphate (R01856, EC 3.1.5.1). Catalysed by dGTPase: dgt (ECUMN_0158).
Deoxyguanosine <=> dGMP. dGMP + H2O <=> Deoxyguanosine + Orthophosphate (R01968, EC 3.1.3.5, 3.1.3.89). Catalysed by 5'-nucleotidase: nagD; 5'/3'-nucleotidase: surE; 5'-nucleotidase: yfdR (ECUMN_0861); 5'-deoxynucleotidase: yfbR (ECUMN_2630); 5'-nucleotidase / UDP-sugar diphosphatase: ushA.
Deoxyguanosine <=> Guanine. Deoxyguanosine + Orthophosphate <=> Guanine + 2-Deoxy-D-ribose 1-phosphate (R01969, EC 2.4.2.1). Catalysed by purine-nucleoside phosphorylase: deoD.
GTP <=> dGTP. GTP + Formate <=> dGTP + CO2 + H2O (R11633, EC 1.1.98.6). Catalysed by ribonucleoside-triphosphate reductase (formate): nrdD (ECUMN_4771).
Dihydrofolate <=> Folate. Dihydrofolate + NAD+ <=> Folate + NADH + H+ (R02235, EC 1.5.1.3). Catalysed by dihydrofolate reductase: folA.
Folate <=> Tetrahydrofolate. Tetrahydrofolate + 2 NAD+ <=> Folate + 2 NADH + 2 H+ (R00937, EC 1.5.1.3). Catalysed by dihydrofolate reductase: folA.
Tetrahydrofolate <=> 10-Formyltetrahydrofolate. 10-Formyltetrahydrofolate + H2O <=> Formate + Tetrahydrofolate (R00944, EC 3.5.1.10). Catalysed by formyltetrahydrofolate deformylase: purU (ECUMN_1529).
Folinic acid <=> 5,10-Methenyltetrahydrofolate. ATP + Folinic acid + H+ <=> ADP + Orthophosphate + 5,10-Methenyltetrahydrofolate (R02301, EC 6.3.3.2). Catalysed by 5-formyltetrahydrofolate cyclo-ligase: ygfA (ECUMN_3253).
Tetrahydrofolate <=> 10-Formyltetrahydrofolate. L-Methionyl-tRNA + 10-Formyltetrahydrofolate <=> Tetrahydrofolate + N-Formylmethionyl-tRNA (R03940, EC 2.1.2.9). Catalysed by methionyl-tRNA formyltransferase: fmt (ECUMN_3761).
Tetrahydrofolate <=> 5,10-Methenyltetrahydrofolate. 5'-Phosphoribosylglycinamide + 5,10-Methenyltetrahydrofolate + H2O <=> 5'-Phosphoribosyl-N-formylglycinamide + Tetrahydrofolate (R04326, EC 2.1.2.2). Catalysed by phosphoribosylglycinamide formyltransferase 1: purN.
Folate <=> Tetrahydrofolate. Tetrahydrofolate + 2 NADP+ <=> Folate + 2 NADPH + 2 H+ (R00940, EC 1.5.1.3). Catalysed by dihydrofolate reductase: folA.
Dihydrofolate <=> Folate. Dihydrofolate + NADP+ <=> Folate + NADPH + H+ (R02236, EC 1.5.1.3). Catalysed by dihydrofolate reductase: folA.
Hydrogen sulfide <=> Thiosulfate. Thiosulfate + Menaquinol <=> Sulfite + Hydrogen sulfide + Menaquinone (R10149, EC 1.8.5.5). Catalysed by thiosulfate reductase cytochrome b subunit: ydhU (ECUMN_1959).
Thiosulfate <=> Sulfite. Thiosulfate + Cyanide ion <=> Sulfite + Thiocyanate (R01931, EC 2.8.1.1). Catalysed by thiosulfate/3-mercaptopyruvate sulfurtransferase: sseA; thiosulfate sulfurtransferase: glpE (ECUMN_3883); thiosulfate sulfurtransferase: pspE (ECUMN_1615).
P1,P4-Bis(5'-adenosyl)tetraphosphate <=> ADP. P1,P4-Bis(5'-adenosyl)tetraphosphate + H2O <=> 2 ADP (R00125, EC 3.6.1.41). Catalysed by bis(5'-nucleosyl)-tetraphosphatase (symmetrical): apaH (ECUMN_0051).
AMP <=> Adenine. AMP + H2O <=> Adenine + D-Ribose 5-phosphate (R00182, EC 3.2.2.4). Catalysed by AMP nucleosidase: amn (ECUMN_2320); pyrimidine/purine-5'-nucleotide nucleosidase: ygdH (ECUMN_3124).
Adenosine <=> Adenine. Adenosine + Orthophosphate <=> Adenine + alpha-D-Ribose 1-phosphate (R01561, EC 2.4.2.1). Catalysed by purine-nucleoside phosphorylase: deoD; purine-nucleoside/S-methyl-5'-thioadenosine phosphorylase / adenosine deaminase: yfiH; purine/pyrimidine-nucleoside phosphorylase: yaiE.
AMP <=> Adenine. AMP + Diphosphate <=> Adenine + 5-Phospho-alpha-D-ribose 1-diphosphate (R00190, EC 2.4.2.7). Catalysed by adenine phosphoribosyltransferase: apt (ECUMN_0508).
ATP <=> AMP. ATP + H2O <=> AMP + Diphosphate (R00087, EC 3.6.1.9). Catalysed by nucleoside triphosphate diphosphatase: mazG.
ATP <=> 3',5'-Cyclic AMP. ATP <=> 3',5'-Cyclic AMP + Diphosphate (R00089, EC 4.6.1.1). Catalysed by adenylate cyclase, class 1: cyaA.
3',5'-Cyclic AMP <=> AMP. 3',5'-Cyclic AMP + H2O <=> AMP (R00191, EC 3.1.4.53). Catalysed by 3',5'-cyclic-AMP phosphodiesterase: cpdA (ECUMN_3517).
dATP <=> dADP. dATP + Pyruvate <=> dADP + Phosphoenolpyruvate (R01138, EC 2.7.1.40). Catalysed by pyruvate kinase: pykF, pykA.
dADP <=> dAMP. ATP + dAMP <=> ADP + dADP (R01547, EC 2.7.4.3). Catalysed by adenylate kinase: adk.
dAMP <=> Deoxyadenosine. dAMP + H2O <=> Deoxyadenosine + Orthophosphate (R02088, EC 3.1.3.5, 3.1.3.89). Catalysed by 5'-nucleotidase: nagD; 5'/3'-nucleotidase: surE; 5'-nucleotidase: yfdR; 5'-deoxynucleotidase: yfbR; 5'-nucleotidase / UDP-sugar diphosphatase: ushA.
Deoxyadenosine <=> Deoxyinosine. Deoxyadenosine + H2O <=> Deoxyinosine + Ammonia (R02556, EC 3.5.4.4). Catalysed by adenosine deaminase: add.
Deoxyadenosine <=> Adenine. Deoxyadenosine + Orthophosphate <=> Adenine + 2-Deoxy-D-ribose 1-phosphate (R02557, EC 2.4.2.1). Catalysed by purine-nucleoside phosphorylase: deoD.
ATP <=> dATP. ATP + Formate <=> dATP + CO2 + H2O (R11634, EC 1.1.98.6). Catalysed by ribonucleoside-triphosphate reductase (formate): nrdD.
Methanesulfonic acid <=> Sulfite. Methanesulfonic acid + Reduced FMN + Oxygen <=> FMN + Sulfite + H2O + Formaldehyde (R10206, EC 1.14.14.34, 1.14.14.5). Catalysed by FMN reductase: ssuE (ECUMN_1133); alkanesulfonate monooxygenase: ssuD (ECUMN_1131).
